Results_151012_glucose_0.25_iMM904_NADcorrected_1127_FTHFLm_YPD (tlawrence3/Tasmanian-Devil): Pyruvate metabolism
Organism: Saccharomyces cerevisiae S288C
5 reactions and 8 genes.
The model file names no subsystems; reactions are grouped by the subsystem or pathway that their identifiers have in BiGG, VMH, KEGG or MetaCyc, so a group may be only a fragment of its pathway.

1. Acetyl-CoA synthetase, EC 6.2.1.1
   Acetate + ATP + Coenzyme_A → Acetyl_CoA + AMP + Diphosphate  (cytosol)
   Genes: ACS2 [YLR153C]

2. Homocitrate synthase
   Acetyl_CoA + 2_Oxoglutarate + H2O → Coenzyme_A + H + 2 Hydroxybutane 1 2 4 tricarboxylate  (mitochondrion)

3. Pyruvate decarboxylase, EC 4.1.1.1
   H + Pyruvate → Acetaldehyde + CO2  (cytosol)
   Genes: PDC6 [YGR087C] or PDC5 [YLR134W] or PDC1 [YLR044C]

4. Alcohol dehydrogenase  reverse rxn  acetaldehyde   ethanol, EC 1.1.1.1, 1.1.1.71
   Acetaldehyde + H + Nicotinamide adenine dinucleotide reduced → Ethanol + NAD+  (cytosol)
   Genes: ADH1 [YOL086C] or ADH4 [YGL256W] or ADH5 [YBR145W]

5. Alcohol dehydrogenase (ethanol), EC 1.1.1.1, 1.1.1.71
   Ethanol + NAD+ ⇌ Acetaldehyde + H + Nicotinamide adenine dinucleotide reduced  (cytosol)
   Genes: SFA1 [YDL168W]

Genes: ACS2, ADH1, ADH4, ADH5, SFA1, PDC6, PDC5, PDC1